One subsystem of microbacterium_CSC_031_model annotated_curated (pnnl-predictive-phenomics/concerto), a genome-scale metabolic model of an organism or community that the file does not name: 22 reactions.
The model file names no subsystems; reactions are grouped by the subsystem or pathway that their identifiers have in BiGG, VMH, KEGG or MetaCyc, so a group may be only a fragment of its pathway.

reaction | equation | compartment | EC | gene rule | PMID
L-methionine-S-oxide reductase | L-Methionine Sulfoxide [C_c] + Reduced thioredoxin [C_c] → H2O [cytosol] + L-Methionine [C_c] + Oxidized thioredoxin [C_c] | several | 1.8.4.13, 1.8.4.14 | - | -
Methionine adenosyltransferase | ATP [C_c] + H2O [cytosol] + L-Methionine [C_c] → S-Adenosyl-L-methionine [C_c] + Phosphate [C_c] + Diphosphate [C_c] | several | 2.5.1.6 | - | -
Cytosine 5 methyltransferase | S-Adenosyl-L-methionine [C_c] + Cytosine [C_c] ⇌ 5-Methylcytosine [C_c] + S-Adenosyl-L-homocysteine [C_c] + H+ [cytosol] | several | 2.1.1.37 | - | -
S-adenosylhomocysteine nucleosidase | S-Adenosyl-L-homocysteine [C_c] + H2O [cytosol] → Adenine [C_c] + S-Ribosyl-L-homocysteine [C_c] | several | 3.2.2.9 | - | -
S-ribosylhomocysteine cleavage enzyme | S-Ribosyl-L-homocysteine → 4,5-dihydroxy-2,3-pentanedione + L-Homocysteine | C_c | 4.4.1.21 | - | -
Autoinducer-2 kinase | ATP [C_c] + 4,5-dihydroxy-2,3-pentanedione [C_c] → ADP [C_c] + (4S)-4-hydroxy-5-phosphonooxypentane-2,3-dione [C_c] + H+ [cytosol] | several | - | - | -
Phospho-AI-2 isomerase | (4S)-4-hydroxy-5-phosphonooxypentane-2,3-dione → 3-hydroxy-5-phosphonooxypentane-2,4-dione | C_c | - | - | -
3-hydroxy-2,4-pentadione 5-phosphate thiolase | CoA + 3-hydroxy-5-phosphonooxypentane-2,4-dione → Acetyl-CoA + Dihydroxyacetone phosphate | C_c | - | - | -
Homoserine O trans acetylase | Acetyl-CoA + L-Homoserine → O Acetyl L homoserine + CoA | C_c | 2.3.1.31 | - | -
O acetylhomoserine  thiol  lyase | O Acetyl L homoserine [C_c] + Hydrogen sulfide [C_c] → Acetate [C_c] + H+ [cytosol] + L-Homocysteine [C_c] | several | 2.5.1.49 | - | -
Metb1 (rev) | O Acetyl L homoserine [C_c] + L-Cysteine [C_c] ⇌ Acetate [C_c] + L-Cystathionine [C_c] + H+ [cytosol] | several | 2.5.1.48 | - | -
Cystathionine g lyase | L-Cystathionine [C_c] + H2O [cytosol] → 2-Oxobutanoate [C_c] + L-Cysteine [C_c] + Ammonium [C_c] | several | 4.4.1.1 | - | -
O-succinylhomoserine lyase (L-cysteine) | L-Cysteine [C_c] + O-Succinyl-L-homoserine [C_c] → L-Cystathionine [C_c] + H+ [cytosol] + Succinate [C_c] | several | 2.5.1.48 | - | -
Cystathionine b-lyase | L-Cystathionine [C_c] + H2O [cytosol] → L-Homocysteine [C_c] + Ammonium [C_c] + Pyruvate [C_c] | several | 4.4.1.8 | - | -
Adenosylhomocysteinase | S-Adenosyl-L-homocysteine [C_c] + H2O [cytosol] ⇌ Adenosine [C_c] + L-Homocysteine [C_c] | several | 3.3.1.1 | - | -
Cystathionine beta synthase | L-Homocysteine [C_c] + L-Serine [C_c] → L-Cystathionine [C_c] + H2O [cytosol] | several | 4.2.1.22 | - | -
Homocysteine S-methyltransferase | S-Adenosyl-L-methionine [C_c] + L-Homocysteine [C_c] → S-Adenosyl-L-homocysteine [C_c] + H+ [cytosol] + L-Methionine [C_c] | several | 2.1.1, 2.1.1.10 | - | -
Methionine g lyase | H2O [cytosol] + L-Methionine [C_c] → 2-Oxobutanoate [C_c] + Methanethiol [C_c] + Ammonium [C_c] | several | 4.4.1.11 | - | -
Methionine synthase | 5-Methyltetrahydrofolate [C_c] + L-Homocysteine [C_c] → H+ [cytosol] + L-Methionine [C_c] + 5,6,7,8-Tetrahydrofolate [C_c] | several | 2.1.1.13 | - | -
O-succinylhomoserine lyase (H2S) | Hydrogen sulfide [C_c] + O-Succinyl-L-homoserine [C_c] ⇌ H+ [cytosol] + L-Homocysteine [C_c] + Succinate [C_c] | several | 2.5.1.-, 2.5.1.48 | - | -
L-methionine-R-sulfoxide reductase | L-methionine-R-sulfoxide [C_c] + Reduced thioredoxin [C_c] → H2O [cytosol] + L-Methionine [C_c] + Oxidized thioredoxin [C_c] | several | 1.8.4.14 | - | -
O succinylhomoserine lyase  elimination   reversible | H2O [cytosol] + O-Succinyl-L-homoserine [C_c] → 2-Oxobutanoate [C_c] + H+ [cytosol] + Ammonium [C_c] + Succinate [C_c] | several | 2.5.1.48, 4.2.99.9, 4.3.1 | - | -

Subsystem: Methionine Metabolism